iJN678 (SBRG/bigg_models_data): Oxidative phosphorylation
Organism: Synechocystis sp. PCC 6803
17 reactions and 70 genes.

1. ATP synthase (four protons for one ATP) (periplasm) (ATPS4rpp), EC 3.6.3.14
   3 ADP [cytosplasm] + 3 Phosphate [cytosplasm] + 14 H+ [periplasm] -> 3 ATP [cytosplasm] + 11 H+ [cytosplasm] + 3 H2O [cytosplasm]
   Genes: sll1322 and sll1323 and sll1324 and sll1326 and sll1325 and sll1327 and slr1329 and slr1330 and ssl2615 and sll1321

2. ATP synthetase(u) (ATPSu), EC 3.6.3.14
   3 ADP [cytosplasm] + 3 Phosphate [cytosplasm] + 14 H+ [thylakoid] -> 3 ATP [cytosplasm] + 11 H+ [cytosplasm] + 3 H2O [cytosplasm]
   Genes: sll1322 and sll1323 and sll1324 and sll1326 and sll1325 and sll1327 and slr1329 and slr1330 and ssl2615 and sll1321

3. NADH dehydrogenase 2 (plastoquinone-8) (tilacoide) (NDH2_syn), EC 1.6.99.3
   H+ [cytosplasm] + NADH [cytosplasm] + Plastoquinone [thylakoid] -> NAD+ [cytosplasm] + Plastoquinol [thylakoid]
   Genes: (slr0851) or (slr1743) or (sll1484)

4. NAD(P)H dehydrogenase (plastoquinone-8 & 3 protons) (tilacoide) (NDH1_1u), EC 1.6.5.3
   4 H+ [cytosplasm] + NADPH [cytosplasm] + Plastoquinone [thylakoid] -> NADP+ [cytosplasm] + 3 H+ [thylakoid] + Plastoquinol [thylakoid]
   Genes: (slr0331 or slr1291) and slr0844 and sll0519 and sll0223 and slr1279 and sll0522 and sll0521 and slr0261 and sll0520 and slr1281 and (slr1280 or sll8031) and slr1623 and sll1262 and sll1220 and sll1221 and sll1223

5. NAD(P)H dehydrogenase (plastoquinone-8 & 3 protons) (tilacoide) (NDH1_2u), EC 1.6.5.3
   4 H+ [cytosplasm] + NADH [cytosplasm] + Plastoquinone [thylakoid] -> NAD+ [cytosplasm] + 3 H+ [thylakoid] + Plastoquinol [thylakoid]
   Genes: (slr0331 or slr1291) and slr0844 and sll0519 and sll0223 and slr1279 and sll0522 and sll0521 and slr0261 and sll0520 and slr1281 and (slr1280 or sll8031) and slr1623 and sll1262 and sll1220 and sll1221 and sll1223

6. NADH dehydrogenase (ubiquinone-8 ) (NADH5), EC 1.6.5.3
   H+ + NADH + Ubiquinone-8 -> NAD+ + Ubiquinol-8  (cytosplasm)
   Genes: (slr0851) or (slr1743) or (sll1484) or (sll0223)

7. inorganic diphosphatase (PPA), EC 3.6.1.1
   H2O + Diphosphate -> H+ + 2 Phosphate  (cytosplasm)
   Genes: slr1622

8. polyphosphate kinase (PPK2r), EC 2.7.4.1
   ATP + Diphosphate <-> ADP + Inorganic triphosphate  (cytosplasm)
   Genes: sll0290

9. succinate dehydrogenase (tilacoild) (SUCDu_syn), EC 1.3.99.1
   Plastoquinone [thylakoid] + Succinate [cytosplasm] -> Fumarate [cytosplasm] + Plastoquinol [thylakoid]
   Genes: slr1233 and sll0823 and sll1625

10. succinate dehydrogenase (irreversible) (SUCDi), EC 1.3.99.1
   Ubiquinone-8 + Succinate -> Fumarate + Ubiquinol-8  (cytosplasm)
   Genes: slr1233 and sll0823 and sll1625

11. cytochrome b6/f complex periplasm (CBFCpp), EC 1.10.99.1
   2 H+ [cytosplasm] + 2 Plastocyanin(Cu2+) [periplasm] + Plastoquinol [periplasm] -> 4 H+ [periplasm] + 2 Plastocyanin(Cu+) [periplasm] + Plastoquinone [periplasm]
   Genes: sll1317 and slr0342 and sll1182 and sll1316 and slr1185 and slr0343 and sll0199 and smr0010 and ssl3803 and smr0003 and sml0004 and sll1578 and sll1577 and sll1579 and sll1580 and ssl3093 and slr1878 and sll1051 and sll1471 and slr2051 and slr2067 and slr1986 and ssr3383 and sll0928 and slr0335 and slr1459

12. cytochrome c oxidase, synechocystis (2 protons periplasm) (CYO1b2pp_syn), EC 1.9.3.1
   4 H+ [cytosplasm] + 2 Plastocyanin(Cu+) [periplasm] + 0.5 O2 [periplasm] -> 2 H+ [periplasm] + 2 Plastocyanin(Cu2+) [periplasm] + H2O [periplasm]
   Genes: (slr1137 or slr2082) and (sll0813 or slr1136) and (slr1138 or slr2083)

13. NAD(P)H dehydrogenase (plastoquinone-8 & 3 protons) (periplasm) (NDH1_2p), EC 1.6.5.3
   4 H+ [cytosplasm] + NADH [cytosplasm] + Plastoquinone [periplasm] -> NAD+ [cytosplasm] + 3 H+ [periplasm] + Plastoquinol [periplasm]
   Genes: (slr0331 or slr1291) and slr0844 and sll0519 and sll0223 and slr1279 and sll0522 and sll0521 and slr0261 and sll0520 and slr1281 and (slr1280 or sll8031) and slr1623 and sll1262 and sll1220 and sll1221 and sll1223

14. cytochrome b6/f complex periplasm (CBFC2pp), EC 1.10.99.1
   2 H+ [cytosplasm] + Plastoquinol [periplasm] + 2 Ferricytochrome c6 [periplasm] -> 4 H+ [periplasm] + Plastoquinone [periplasm] + 2 Ferrocytochrome c6 [periplasm]
   Genes: sll1317 and slr0342 and sll1182 and sll1316 and slr1185 and slr0343 and sll0199 and smr0010 and ssl3803 and smr0003 and sml0004 and sll1578 and sll1577 and sll1579 and sll1580 and ssl3093 and slr1878 and sll1051 and sll1471 and slr2051 and slr2067 and slr1986 and ssr3383 and sll0928 and slr0335 and slr1459

15. cytochrome c oxidase, synechocystis (2 protons) (CYO1bpp_syn), EC 1.9.3.1
   4 H+ [cytosplasm] + 2 Ferrocytochrome c6 [periplasm] + 0.5 O2 [periplasm] -> 2 H+ [periplasm] + 2 Ferricytochrome c6 [periplasm] + H2O [periplasm]
   Genes: (slr1137 or slr2082) and (sll0813 or slr1136) and (slr1138 or slr2083)

16. NAD(P)H dehydrogenase (plastoquinone-8 & 3 protons) (periplasm) (NDH1_1p), EC 1.6.5.3
   4 H+ [cytosplasm] + NADPH [cytosplasm] + Plastoquinone [periplasm] -> NADP+ [cytosplasm] + 3 H+ [periplasm] + Plastoquinol [periplasm]
   Genes: (slr0331 or slr1291) and slr0844 and sll0519 and sll0223 and slr1279 and sll0522 and sll0521 and slr0261 and sll0520 and slr1281 and (slr1280 or sll8031) and slr1623 and sll1262 and sll1220 and sll1221 and sll1223

17. cytochrome oxidase bd (plastocianine-8_ 2 protons) (periplasm) (CYTBDpp)
   Plastoquinol + 0.5 O2 -> Plastoquinone + H2O  (periplasm)
   Genes: slr1379 and slr1380